AGORA2 Lactobacillus iners LactinV 03V1 b: Respiration
Organism: Lactobacillus iners LactinV 03V1 b
5 reactions and 9 genes.
Reactions are grouped by the subsystem they have in other AGORA2 strains.

1. ATP synthase (four protons for one ATP) (ATPS4), EC 3.6.3.14
   ADP [cytoplasm] + 4 H+ [extracellular] + phosphate [cytoplasm] -> ATP [cytoplasm] + H2O [cytoplasm] + 3 H+ [cytoplasm]
   Genes: unknown genes and HMPREF9212_RS02180 and HMPREF9212_RS02175 and HMPREF9212_RS02185 and HMPREF9212_RS02195 and unknown genes and HMPREF9212_RS02190

2. Fe2 NAD oxidoreductase (FE2DH)
   2 Fe2+ + H+ + NAD+ <-> 2 Fe3+ + NADH  (cytoplasm)
   Genes: HMPREF9212_RS01810

3. flavin reductase (NAD) (FLVRx), EC 1.5.1.36, 1.5.1.41
   H+ + NADH + Riboflavin -> NAD+ + Reduced riboflavin  (cytoplasm)
   Genes: HMPREF9212_RS02470

4. ferredoxin oxidoreductase (FRDOr), EC 1.18.1.2
   Reduced ferredoxin + NADP+ <-> Oxidized ferredoxin + H+ + NADPH  (cytoplasm)
   Genes: WP_006732131.1

5. sn-glycerol 3-phosphate:quinone oxidoreductase (SNG3PQOR)
   Glycerol 3-phosphate + Chinone <-> Dihydroxyacetone phosphate + Hydroquinone  (cytoplasm)
   Genes: G6Z82_RS05095

Genes: HMPREF9212_RS02180, HMPREF9212_RS02175, HMPREF9212_RS02185, HMPREF9212_RS02195, HMPREF9212_RS02190, HMPREF9212_RS01810, HMPREF9212_RS02470, WP_006732131.1, G6Z82_RS05095